AGORA 1.03 Shigella dysenteriae Sd197: Purine catabolism
Organism: Shigella dysenteriae Sd197
10 reactions and 8 genes.

1. Adenosine Deaminase (ADA), EC 3.5.4.4
   Adenosine + H2O + H+ -> Inosine + Ammonium  (cytosol)
   Genes: g.231.peg.1902

2. Purine-Nucleoside Phosphorylase (Inosine) (PUNP5), EC 2.4.2.1, 2.4.2.15
   Inosine + phosphate <-> Hypoxanthine + alpha-D-Ribose 1-phosphate  (cytosol)
   Genes: g.231.peg.5146

3. Purine-Nucleoside Phosphorylase (Deoxyinosine) (PUNP6), EC 2.4.2.1, 2.4.2.4
   Deoxyinosine + phosphate <-> 2-Deoxy-D-ribose 1-phosphate + Hypoxanthine  (cytosol)
   Genes: g.231.peg.5146

4. Purine-Nucleoside Phosphorylase (Deoxyadenosine) (PUNP2), EC 2.4.2.1
   2-deoxyadenosine + phosphate <-> 2-Deoxy-D-ribose 1-phosphate + Adenine  (cytosol)
   Genes: g.231.peg.5146

5. Purine-Nucleoside Phosphorylase (Deoxyguanosine) (PUNP4), EC 2.4.2.1, 2.4.2.4
   Deoxyguanosine + phosphate <-> 2-Deoxy-D-ribose 1-phosphate + Guanine  (cytosol)
   Genes: g.231.peg.5146

6. Guanine Deaminase (GUAD), EC 3.5.4.3
   Guanine + H2O + H+ -> Ammonium + Xanthine  (cytosol)
   Genes: g.231.peg.1902

7. Xanthine phosphoribosyltransferase, reversible (XPPTr)
   Diphosphate + Xanthosine 5-phosphate <-> 5-Phospho-alpha-D-ribose 1-diphosphate + Xanthine  (cytosol)
   Genes: g.231.peg.3409 or g.231.peg.5240

8. Purine-Nucleoside Phosphorylase (Guanosine) (PUNP3), EC 2.4.2.1, 2.4.2.15
   Guanosine + phosphate <-> Guanine + alpha-D-Ribose 1-phosphate  (cytosol)
   Genes: g.231.peg.5146

9. adenosine hydrolase (ADNUC), EC 3.2.2.1, 3.2.2.7, 3.2.2.8
   Adenosine + H2O -> Adenine + D-ribose  (cytosol)
   Genes: g.231.peg.1250 or g.231.peg.1741

10. 5-Nucleotidase (IMP) (NTD11), EC 3.1.3.5, 3.1.3.99
   H2O + IMP -> Inosine + phosphate  (cytosol)
   Genes: g.231.peg.4104 or g.231.peg.5771

Genes: g.231.peg.1902, g.231.peg.1250, g.231.peg.1741, g.231.peg.4104, g.231.peg.5771, g.231.peg.5146, g.231.peg.3409, g.231.peg.5240